Pathway: Teichoic acid biosynthesis - Geobacillus sp. C56-T3
KEGG pathway gct00552
Organism: Geobacillus sp. C56-T3 (Prokaryotes > Bacteria > Bacilli > Geobacillus)
Genes are placed on KEGG's reference pathway by orthology. The organism may not use every step.
Class: Metabolism > Glycan biosynthesis and metabolism

Teichoic acids (TAs) are a class of cell surface glycopolymers found in the cell wall of Gram-positive bacteria. They are anionic polymers consisting of glycerol phosphate (GroP) or ribitol phosphate (RboP) repeat units linked by phosphodiester bonds. There are two types of teichoic acids: wall teichoic acid (WTA), which is attached to peptidoglycan by a disaccharide linkage unit, and lipoteichoic acid (LTA), which is attached to the plasma membrane by the Glc-DAG anchor. The repat units of both WTA and LTA may further be modified by glycosyl residues and/or D-alanine esters, generating structural variations.

## Reactions
* di-trans,poly-cis-Undecaprenyl diphosphate => di-trans,poly-cis-Undecaprenyl phosphate. di-trans,poly-cis-Undecaprenyl diphosphate + H2O <=> di-trans,poly-cis-Undecaprenyl phosphate + Orthophosphate (R05627, EC 3.6.1.27). Catalysed by undecaprenyl-diphosphatase: GC56T3_0194; undecaprenyl-diphosphatase: GC56T3_2958.
* UDP-N-acetyl-D-glucosamine + di-trans,poly-cis-Undecaprenyl phosphate => N-Acetyl-alpha-D-glucosaminyl-diphospho-ditrans,octacis-undecaprenol. UDP-N-acetyl-D-glucosamine + di-trans,poly-cis-Undecaprenyl phosphate <=> N-Acetyl-alpha-D-glucosaminyl-diphospho-ditrans,octacis-undecaprenol + UMP (R12859, EC 2.7.8.33). Catalysed by UDP-GlcNAc:undecaprenyl-phosphate/decaprenyl-phosphate GlcNAc-1-phosphate transferase: GC56T3_3180.
* UDP-D-glucose + 1,2-Diacyl-sn-glycerol => beta-Glc-DAG. UDP-D-glucose + 1,2-Diacyl-sn-glycerol <=> UDP + beta-Glc-DAG (R12898, EC 2.4.1.315). Catalysed by processive 1,2-diacylglycerol beta-glucosyltransferase: GC56T3_0202.
* UDP-D-glucose + beta-Glc-DAG => Glc2-DAG. UDP-D-glucose + beta-Glc-DAG <=> UDP + Glc2-DAG (R12899, EC 2.4.1.315). Catalysed by processive 1,2-diacylglycerol beta-glucosyltransferase: GC56T3_0202.
* Phosphatidylglycerol + Glc2-DAG => GroP-Glc2DAG. Phosphatidylglycerol + Glc2-DAG <=> 1,2-Diacyl-sn-glycerol + GroP-Glc2DAG (R12900, EC 2.7.8.20). Catalysed by lipoteichoic acid synthase: GC56T3_0187.
* Phosphatidylglycerol + GroP-Glc2DAG => Polyglycerolphosphate lipoteichoic acid. n Phosphatidylglycerol + GroP-Glc2DAG <=> n 1,2-Diacyl-sn-glycerol + Polyglycerolphosphate lipoteichoic acid (R12901). Catalysed by lipoteichoic acid synthase: GC56T3_0187.
* Phosphatidylglycerol + GroP-Gal-Glc-DAG => Polyglycerolphosphate lipoteichoic acid. n Phosphatidylglycerol + GroP-Gal-Glc-DAG <=> n 1,2-Diacyl-sn-glycerol + Polyglycerolphosphate lipoteichoic acid (R12813). Catalysed by lipoteichoic acid synthase: GC56T3_0187.

## Other genes on the map
* GC56T3_3164: cell envelope-related transcriptional attenuator [K01005; EC 2.7.8.-]
* GC56T3_3312: cell envelope-related transcriptional attenuator [K01005; EC 2.7.8.-]
